Nucleotide sugar metabolism in Streptococcus mutans TCI 173
Subsystem of AGORA2 Streptococcus mutans TCI 173, a genome-scale metabolic model of Streptococcus mutans TCI 173, version 2.01. It holds 4 reactions and 8 genes.

- CDP-3,6-dideoxy-D-glucose <-> CDP-3,6-dideoxy-D-mannose in the cytosol. CDP-3,6-dideoxy-D-glucose 2-epimerase, encoded by wecB [WP_002263104.1] or K97_RS0106335.
- dTTP + D-Glucose 1-phosphate + H+ -> dTDP-glucose(2-) + Diphosphate in the cytosol. Glucose-1-Phosphate Thymidylyltransferase (EC 2.7.7.24), encoded by K97_RS0106430 or rfbA [WP_002263084.1]. MetaNetX MNXR69063.
- dTDP-glucose(2-) -> dTDP-4-dehydro-6-deoxy-alpha-D-glucose(2-) + H2O in the cytosol. DTDPglucose 4, 6-Dehydratase (EC 4.2.1.46), encoded by rfbB [WP_002267186.1] or K97_RS0106415. MetaNetX MNXR5009.
- ATP + alpha-D-Ribose 5-phosphate <-> ADP + H+ + D-Ribose 1,5-bisphosphate in the cytosol. ATP:D-ribose-5-phosphate 1-phosphotransferase, encoded by K97_RS0104815 or WP_002266760.1.